A KEGG organism pathway
Organism: Haemophilus influenzae PittEE (nontypeable) (Prokaryotes > Bacteria > other Gammaproteobacteria > Haemophilus)
The steps and any description are KEGG's general ones. This genome's genes are matched to them by orthology.

Reaction sequence 1:
1. Acetyl-[acyl-carrier protein] + Malonyl-[acyl-carrier protein] => Acetoacetyl-[acp]. Acetyl-[acyl-carrier protein] + Malonyl-[acyl-carrier protein] <=> Acetoacetyl-[acp] + CO2 + Acyl-carrier protein (R04355, EC 2.3.1.41). Catalysed by 3-oxoacyl-[acyl-carrier-protein] synthase I: CGSHiEE_05245.
2. Acetoacetyl-[acp] <=> (3R)-3-Hydroxybutanoyl-[acyl-carrier protein]. (3R)-3-Hydroxybutanoyl-[acyl-carrier protein] + NADP+ <=> Acetoacetyl-[acp] + NADPH + H+ (R04533, EC 1.1.1.100). Catalysed by 3-oxoacyl-[acyl-carrier protein] reductase: fabG (CGSHiEE_02510).
3. (3R)-3-Hydroxybutanoyl-[acyl-carrier protein] <=> But-2-enoyl-[acyl-carrier protein]. (3R)-3-Hydroxybutanoyl-[acyl-carrier protein] <=> But-2-enoyl-[acyl-carrier protein] + H2O (R04428, EC 4.2.1.59). Catalysed by 3-hydroxyacyl-[acyl-carrier protein] dehydratase / trans-2-decenoyl-[acyl-carrier protein] isomerase: CGSHiEE_04985; 3-hydroxyacyl-[acyl-carrier-protein] dehydratase: pyrH (CGSHiEE_06770).
4. But-2-enoyl-[acyl-carrier protein] <=> Butyryl-[acp]. Butyryl-[acp] + NAD+ <=> But-2-enoyl-[acyl-carrier protein] + NADH + H+ (R04429, EC 1.3.1.9). Catalysed by enoyl-[acyl-carrier protein] reductase I: prfC (CGSHiEE_03375). Alternatively: Butyryl-[acp] + NADP+ <=> But-2-enoyl-[acyl-carrier protein] + NADPH + H+ (R04430, EC 1.3.1.10). Catalysed by enoyl-[acyl-carrier protein] reductase I: prfC.
5. Butyryl-[acp] + Malonyl-[acyl-carrier protein] => 3-Oxohexanoyl-[acp]. Butyryl-[acp] + Malonyl-[acyl-carrier protein] <=> 3-Oxohexanoyl-[acp] + CO2 + Acyl-carrier protein (R04952, EC 2.3.1.41). Catalysed by 3-oxoacyl-[acyl-carrier-protein] synthase I: CGSHiEE_05245.
6. 3-Oxohexanoyl-[acp] <=> (3R)-3-Hydroxyhexanoyl-[acyl-carrier protein]. (3R)-3-Hydroxyhexanoyl-[acyl-carrier protein] + NADP+ <=> 3-Oxohexanoyl-[acp] + NADPH + H+ (R04953, EC 1.1.1.100). Catalysed by 3-oxoacyl-[acyl-carrier protein] reductase: fabG.
7. (3R)-3-Hydroxyhexanoyl-[acyl-carrier protein] <=> trans-Hex-2-enoyl-[acp]. (3R)-3-Hydroxyhexanoyl-[acyl-carrier protein] <=> trans-Hex-2-enoyl-[acp] + H2O (R04954, EC 4.2.1.59). Catalysed by 3-hydroxyacyl-[acyl-carrier protein] dehydratase / trans-2-decenoyl-[acyl-carrier protein] isomerase: CGSHiEE_04985; 3-hydroxyacyl-[acyl-carrier-protein] dehydratase: pyrH.
8. trans-Hex-2-enoyl-[acp] <=> Hexanoyl-[acp]. Hexanoyl-[acp] + NAD+ <=> trans-Hex-2-enoyl-[acp] + NADH + H+ (R04955, EC 1.3.1.9). Catalysed by enoyl-[acyl-carrier protein] reductase I: prfC. Alternatively: Hexanoyl-[acp] + NADP+ <=> trans-Hex-2-enoyl-[acp] + NADPH + H+ (R04956, EC 1.3.1.10). Catalysed by enoyl-[acyl-carrier protein] reductase I: prfC.
9. Hexanoyl-[acp] + Malonyl-[acyl-carrier protein] => 3-Oxooctanoyl-[acp]. Hexanoyl-[acp] + Malonyl-[acyl-carrier protein] <=> 3-Oxooctanoyl-[acp] + CO2 + Acyl-carrier protein (R04957, EC 2.3.1.41). Catalysed by 3-oxoacyl-[acyl-carrier-protein] synthase I: CGSHiEE_05245.
10. 3-Oxooctanoyl-[acp] <=> (3R)-3-Hydroxyoctanoyl-[acyl-carrier protein]. (3R)-3-Hydroxyoctanoyl-[acyl-carrier protein] + NADP+ <=> 3-Oxooctanoyl-[acp] + NADPH + H+ (R04536, EC 1.1.1.100). Catalysed by 3-oxoacyl-[acyl-carrier protein] reductase: fabG.
11. (3R)-3-Hydroxyoctanoyl-[acyl-carrier protein] <=> trans-Oct-2-enoyl-[acp]. (3R)-3-Hydroxyoctanoyl-[acyl-carrier protein] <=> trans-Oct-2-enoyl-[acp] + H2O (R04537, EC 4.2.1.59). Catalysed by 3-hydroxyacyl-[acyl-carrier protein] dehydratase / trans-2-decenoyl-[acyl-carrier protein] isomerase: CGSHiEE_04985; 3-hydroxyacyl-[acyl-carrier-protein] dehydratase: pyrH.
12. trans-Oct-2-enoyl-[acp] <=> Octanoyl-[acp]. Octanoyl-[acp] + NAD+ <=> trans-Oct-2-enoyl-[acp] + NADH + H+ (R04958, EC 1.3.1.9). Catalysed by enoyl-[acyl-carrier protein] reductase I: prfC. Alternatively: Octanoyl-[acp] + NADP+ <=> trans-Oct-2-enoyl-[acp] + NADPH + H+ (R04959, EC 1.3.1.10). Catalysed by enoyl-[acyl-carrier protein] reductase I: prfC.
13. Octanoyl-[acp] + Malonyl-[acyl-carrier protein] => 3-Oxodecanoyl-[acp]. Octanoyl-[acp] + Malonyl-[acyl-carrier protein] <=> 3-Oxodecanoyl-[acp] + CO2 + Acyl-carrier protein (R04960, EC 2.3.1.41). Catalysed by 3-oxoacyl-[acyl-carrier-protein] synthase I: CGSHiEE_05245.
14. 3-Oxodecanoyl-[acp] <=> (3R)-3-Hydroxydecanoyl-[acyl-carrier protein]. (3R)-3-Hydroxydecanoyl-[acyl-carrier protein] + NADP+ <=> 3-Oxodecanoyl-[acp] + NADPH (R04534, EC 1.1.1.100). Catalysed by 3-oxoacyl-[acyl-carrier protein] reductase: fabG.
15. (3R)-3-Hydroxydecanoyl-[acyl-carrier protein] <=> trans-Dec-2-enoyl-[acp]. (3R)-3-Hydroxydecanoyl-[acyl-carrier protein] <=> trans-Dec-2-enoyl-[acp] + H2O (R04535, EC 4.2.1.59). Catalysed by 3-hydroxyacyl-[acyl-carrier protein] dehydratase / trans-2-decenoyl-[acyl-carrier protein] isomerase: CGSHiEE_04985; 3-hydroxyacyl-[acyl-carrier-protein] dehydratase: pyrH.
16. trans-Dec-2-enoyl-[acp] <=> Decanoyl-[acp]. Decanoyl-[acp] + NAD+ <=> trans-Dec-2-enoyl-[acp] + NADH + H+ (R04961, EC 1.3.1.9). Catalysed by enoyl-[acyl-carrier protein] reductase I: prfC. Alternatively: Decanoyl-[acp] + NADP+ <=> trans-Dec-2-enoyl-[acp] + NADPH + H+ (R04962, EC 1.3.1.10). Catalysed by enoyl-[acyl-carrier protein] reductase I: prfC.
17. Decanoyl-[acp] + Malonyl-[acyl-carrier protein] => 3-Oxododecanoyl-[acp]. Decanoyl-[acp] + Malonyl-[acyl-carrier protein] <=> 3-Oxododecanoyl-[acp] + CO2 + Acyl-carrier protein (R04963, EC 2.3.1.41). Catalysed by 3-oxoacyl-[acyl-carrier-protein] synthase I: CGSHiEE_05245.
18. 3-Oxododecanoyl-[acp] <=> (3R)-3-Hydroxydodecanoyl-[acyl-carrier protein]. (3R)-3-Hydroxydodecanoyl-[acyl-carrier protein] + NADP+ <=> 3-Oxododecanoyl-[acp] + NADPH + H+ (R04964, EC 1.1.1.100). Catalysed by 3-oxoacyl-[acyl-carrier protein] reductase: fabG.
19. (3R)-3-Hydroxydodecanoyl-[acyl-carrier protein] <=> trans-Dodec-2-enoyl-[acp]. (3R)-3-Hydroxydodecanoyl-[acyl-carrier protein] <=> trans-Dodec-2-enoyl-[acp] + H2O (R04965, EC 4.2.1.59). Catalysed by 3-hydroxyacyl-[acyl-carrier protein] dehydratase / trans-2-decenoyl-[acyl-carrier protein] isomerase: CGSHiEE_04985; 3-hydroxyacyl-[acyl-carrier-protein] dehydratase: pyrH.
20. trans-Dodec-2-enoyl-[acp] <=> Dodecanoyl-[acyl-carrier protein]. Dodecanoyl-[acyl-carrier protein] + NAD+ <=> trans-Dodec-2-enoyl-[acp] + NADH + H+ (R04724, EC 1.3.1.9). Catalysed by enoyl-[acyl-carrier protein] reductase I: prfC. Alternatively: Dodecanoyl-[acyl-carrier protein] + NADP+ <=> trans-Dodec-2-enoyl-[acp] + NADPH + H+ (R04725, EC 1.3.1.10). Catalysed by enoyl-[acyl-carrier protein] reductase I: prfC.
21. Dodecanoyl-[acyl-carrier protein] + Malonyl-[acyl-carrier protein] => 3-Oxotetradecanoyl-[acp]. Dodecanoyl-[acyl-carrier protein] + Malonyl-[acyl-carrier protein] <=> 3-Oxotetradecanoyl-[acp] + CO2 + Acyl-carrier protein (R04726, EC 2.3.1.41). Catalysed by 3-oxoacyl-[acyl-carrier-protein] synthase I: CGSHiEE_05245.
22. 3-Oxotetradecanoyl-[acp] <=> (3R)-3-Hydroxytetradecanoyl-[acyl-carrier protein]. (3R)-3-Hydroxytetradecanoyl-[acyl-carrier protein] + NADP+ <=> 3-Oxotetradecanoyl-[acp] + NADPH + H+ (R04566, EC 1.1.1.100). Catalysed by 3-oxoacyl-[acyl-carrier protein] reductase: fabG.
23. (3R)-3-Hydroxytetradecanoyl-[acyl-carrier protein] <=> trans-Tetradec-2-enoyl-[acp]. (3R)-3-Hydroxytetradecanoyl-[acyl-carrier protein] <=> trans-Tetradec-2-enoyl-[acp] + H2O (R04568, EC 4.2.1.59). Catalysed by 3-hydroxyacyl-[acyl-carrier protein] dehydratase / trans-2-decenoyl-[acyl-carrier protein] isomerase: CGSHiEE_04985; 3-hydroxyacyl-[acyl-carrier-protein] dehydratase: pyrH.
24. trans-Tetradec-2-enoyl-[acp] <=> Tetradecanoyl-[acp]. Tetradecanoyl-[acp] + NAD+ <=> trans-Tetradec-2-enoyl-[acp] + NADH + H+ (R04966, EC 1.3.1.9). Catalysed by enoyl-[acyl-carrier protein] reductase I: prfC. Alternatively: Tetradecanoyl-[acp] + NADP+ <=> trans-Tetradec-2-enoyl-[acp] + NADPH + H+ (R04967, EC 1.3.1.10). Catalysed by enoyl-[acyl-carrier protein] reductase I: prfC.
25. Tetradecanoyl-[acp] + Malonyl-[acyl-carrier protein] => 3-Oxohexadecanoyl-[acp]. Tetradecanoyl-[acp] + Malonyl-[acyl-carrier protein] <=> 3-Oxohexadecanoyl-[acp] + CO2 + Acyl-carrier protein (R04968, EC 2.3.1.41). Catalysed by 3-oxoacyl-[acyl-carrier-protein] synthase I: CGSHiEE_05245.
26. 3-Oxohexadecanoyl-[acp] <=> (3R)-3-Hydroxypalmitoyl-[acyl-carrier protein]. (3R)-3-Hydroxypalmitoyl-[acyl-carrier protein] + NADP+ <=> 3-Oxohexadecanoyl-[acp] + NADPH + H+ (R04543, EC 1.1.1.100). Catalysed by 3-oxoacyl-[acyl-carrier protein] reductase: fabG.
27. (3R)-3-Hydroxypalmitoyl-[acyl-carrier protein] <=> trans-Hexadec-2-enoyl-[acp]. (3R)-3-Hydroxypalmitoyl-[acyl-carrier protein] <=> trans-Hexadec-2-enoyl-[acp] + H2O (R04544, EC 4.2.1.59). Catalysed by 3-hydroxyacyl-[acyl-carrier protein] dehydratase / trans-2-decenoyl-[acyl-carrier protein] isomerase: CGSHiEE_04985; 3-hydroxyacyl-[acyl-carrier-protein] dehydratase: pyrH.
28. trans-Hexadec-2-enoyl-[acp] <=> Hexadecanoyl-[acp]. Hexadecanoyl-[acp] + NAD+ <=> trans-Hexadec-2-enoyl-[acp] + NADH + H+ (R04969, EC 1.3.1.9). Catalysed by enoyl-[acyl-carrier protein] reductase I: prfC. Alternatively: Hexadecanoyl-[acp] + NADP+ <=> trans-Hexadec-2-enoyl-[acp] + NADPH + H+ (R04970, EC 1.3.1.10). Catalysed by enoyl-[acyl-carrier protein] reductase I: prfC.

Reaction sequence 2 (genes listed for only part of it):
1. Acetyl-CoA <=> Malonyl-CoA. ATP + Acetyl-CoA + HCO3- <=> ADP + Orthophosphate + Malonyl-CoA (R00742, EC 6.4.1.2). Catalysed by acetyl-CoA carboxylase, biotin carboxylase subunit: CGSHiEE_07100; acetyl-CoA carboxylase carboxyl transferase subunit alpha: CGSHiEE_00965; acetyl-CoA carboxylase carboxyl transferase subunit beta: CGSHiEE_04050; acetyl-CoA carboxylase biotin carboxyl carrier protein: CGSHiEE_07105.
2. Malonyl-CoA => Malonyl-[acyl-carrier protein]. Malonyl-CoA + Acyl-carrier protein <=> CoA + Malonyl-[acyl-carrier protein] (R01626, EC 2.3.1.39). Catalysed by [acyl-carrier-protein] S-malonyltransferase: CGSHiEE_02505.
3. From the substrate of step 1: Acetyl-CoA => Acetyl-[acyl-carrier protein]. Reaction R01624. No gene is listed for this step.
4. Acetyl-[acyl-carrier protein] + Malonyl-[acyl-carrier protein] => Acetoacetyl-[acp]. Reaction R04355 (CGSHiEE_05245), as in step 1 of reaction sequence 1.
Alternative to steps 3-4: Acetyl-CoA + Malonyl-[acyl-carrier protein] => Acetoacetyl-[acp]. Acetyl-CoA + Malonyl-[acyl-carrier protein] <=> Acetoacetyl-[acp] + CoA + CO2 (R10707, EC 2.3.1.180). Catalysed by 3-oxoacyl-[acyl-carrier-protein] synthase III: CGSHiEE_02500.

Further reactions:
Hexadecanoic acid => Palmitoyl-CoA. ATP + Hexadecanoic acid + CoA <=> AMP + Palmitoyl-CoA + Diphosphate (R01280, EC 6.2.1.3). Catalysed by long-chain-fatty-acid---CoA ligase: CGSHiEE_03310, CGSHiEE_01050.
Acyl-[acyl-carrier protein] + Malonyl-[acyl-carrier protein] => 3-Oxoacyl-[acyl-carrier protein]. Acyl-[acyl-carrier protein] + Malonyl-[acyl-carrier protein] <=> 3-Oxoacyl-[acyl-carrier protein] + CO2 + Acyl-carrier protein (R02768, EC 2.3.1.41). Catalysed by 3-oxoacyl-[acyl-carrier-protein] synthase I: CGSHiEE_05245.
3-Oxoacyl-[acyl-carrier protein] <=> (3R)-3-Hydroxyacyl-[acyl-carrier protein]. (3R)-3-Hydroxyacyl-[acyl-carrier protein] + NADP+ <=> 3-Oxoacyl-[acyl-carrier protein] + NADPH + H+ (R02767, EC 1.1.1.100). Catalysed by 3-oxoacyl-[acyl-carrier protein] reductase: fabG.
(3R)-3-Hydroxyacyl-[acyl-carrier protein] <=> trans-2,3-Dehydroacyl-[acyl-carrier protein]. (3R)-3-Hydroxyacyl-[acyl-carrier protein] <=> trans-2,3-Dehydroacyl-[acyl-carrier protein] + H2O (R10208, EC 4.2.1.59). Catalysed by 3-hydroxyacyl-[acyl-carrier protein] dehydratase / trans-2-decenoyl-[acyl-carrier protein] isomerase: CGSHiEE_04985; 3-hydroxyacyl-[acyl-carrier-protein] dehydratase: pyrH.
trans-2,3-Dehydroacyl-[acyl-carrier protein] <=> Acyl-[acyl-carrier protein]. Acyl-[acyl-carrier protein] + NAD+ <=> trans-2,3-Dehydroacyl-[acyl-carrier protein] + NADH + H+ (R01403, EC 1.3.1.9). Catalysed by enoyl-[acyl-carrier protein] reductase I: prfC.
trans-2,3-Dehydroacyl-[acyl-carrier protein] <=> Acyl-[acyl-carrier protein]. Acyl-[acyl-carrier protein] + NADP+ <=> trans-2,3-Dehydroacyl-[acyl-carrier protein] + NADPH + H+ (R01404, EC 1.3.1.10). Catalysed by enoyl-[acyl-carrier protein] reductase I: prfC.
Hexadecanoyl-[acp] + Malonyl-[acyl-carrier protein] => 3-Oxostearoyl-[acp]. Hexadecanoyl-[acp] + Malonyl-[acyl-carrier protein] <=> 3-Oxostearoyl-[acp] + Acyl-carrier protein + CO2 (R07762, EC 2.3.1.41). Catalysed by 3-oxoacyl-[acyl-carrier-protein] synthase I: CGSHiEE_05245.
3-Oxostearoyl-[acp] <=> (3R)-3-Hydroxyoctadecanoyl-[acyl-carrier protein]. 3-Oxostearoyl-[acp] + NADPH + H+ <=> (3R)-3-Hydroxyoctadecanoyl-[acyl-carrier protein] + NADP+ (R07763, EC 1.1.1.100). Catalysed by 3-oxoacyl-[acyl-carrier protein] reductase: fabG.
(3R)-3-Hydroxyoctadecanoyl-[acyl-carrier protein] <=> (2E)-Octadecenoyl-[acp]. (3R)-3-Hydroxyoctadecanoyl-[acyl-carrier protein] <=> (2E)-Octadecenoyl-[acp] + H2O (R07764, EC 2.3.1.-, 4.2.1.-). Catalysed by 3-hydroxyacyl-[acyl-carrier-protein] dehydratase: pyrH.
(2E)-Octadecenoyl-[acp] <=> Octadecanoyl-[acyl-carrier protein]. (2E)-Octadecenoyl-[acp] + NADH + H+ <=> Octadecanoyl-[acyl-carrier protein] + NAD+ (R07765, EC 1.3.1.9). Catalysed by enoyl-[acyl-carrier protein] reductase I: prfC.
trans-Dec-2-enoyl-[acp] <=> cis-Dec-3-enoyl-[acp] (R07639, EC 5.3.3.14). Catalysed by 3-hydroxyacyl-[acyl-carrier protein] dehydratase / trans-2-decenoyl-[acyl-carrier protein] isomerase: CGSHiEE_04985.
Long-chain fatty acid => Long-chain acyl-CoA. ATP + Long-chain fatty acid + CoA <=> AMP + Diphosphate + Long-chain acyl-CoA (R00390, EC 6.2.1.3). Catalysed by long-chain-fatty-acid---CoA ligase: CGSHiEE_03310, CGSHiEE_01050.

Other genes on the map:
acpP (CGSHiEE_02515): acyl carrier protein [K02078]

This pathway is Fatty acid biosynthesis - Haemophilus influenzae PittEE (nontypeable).
KEGG pathway hip00061
Class: Metabolism > Lipid metabolism

Modules complete in this genome:
beta-Oxidation, acyl-CoA synthesis (M00086)
Fatty acid biosynthesis, initiation (M00082)
Fatty acid biosynthesis, elongation (M00083)
